# De Novo Triacylglycerol Biosynthesis TG(18:2(9Z,12Z)/22:0/22:5(7Z,10Z,13Z,16Z,19Z)) (SMP0066817, PW067827)

Organism: Mus musculus
Category: Metabolic
Propagated by homology from PW025063

## Steps
1. NADH + Dihydroxyacetone phosphate + Hydrogen Ion => NAD + Glycerol 3-phosphate; catalyst: Glycerol-3-phosphate dehydrogenase [NAD(+)], cytoplasmic (Gpd1)
2. Linoleoyl-CoA + Glycerol 3-phosphate => Coenzyme A + LPA(18:2(9Z,12Z)/0:0); catalyst: Glycerol-3-phosphate acyltransferase 1, mitochondrial (Gpam)
3. Transport: LPA(18:2(9Z,12Z)/0:0) [Mitochondrial Outer Membrane] => LPA(18:2(9Z,12Z)/0:0) [Endoplasmic Reticulum Membrane]
4. LPA(18:2(9Z,12Z)/0:0) + Docosanoyl-CoA => Coenzyme A + PA(18:2(9Z,12Z)/22:0); catalyst: 1-acyl-sn-glycerol-3-phosphate acyltransferase beta (Agpat2)
5. Water + PA(18:2(9Z,12Z)/22:0) => DG(18:2(9Z,12Z)/22:0/0:0) + Phosphate; catalyst: Phosphatidate phosphatase LPIN1 (Lpin1)
6. DG(18:2(9Z,12Z)/22:0/0:0) + Clupanodonoyl-CoA => Coenzyme A + TG(18:2(9Z,12Z)/22:0/22:5(7Z,10Z,13Z,16Z,19Z)); catalyst: Diacylglycerol O-acyltransferase 1 (Dgat1)

## Linked pathways
Glycolysis via Dihydroxyacetone phosphate

## Proteins
Diacylglycerol O-acyltransferase 1 (Dgat1, Q9Z2A7); Glycerol-3-phosphate acyltransferase 1, mitochondrial (Gpam, Q61586); Phosphatidate phosphatase LPIN1 (Lpin1, Q91ZP3); 1-acyl-sn-glycerol-3-phosphate acyltransferase beta (Agpat2, Q8K3K7); Glycerol-3-phosphate dehydrogenase [NAD(+)], cytoplasmic (Gpd1, P13707)

## Metabolites
Clupanodonoyl-CoA; Coenzyme A; DG(18:2(9Z,12Z)/22:0/0:0); Dihydroxyacetone phosphate; Docosanoyl-CoA; Glycerol 3-phosphate; Hydrogen Ion; LPA(18:2(9Z,12Z)/0:0); Linoleoyl-CoA; NAD; NADH; PA(18:2(9Z,12Z)/22:0); Phosphate; TG(18:2(9Z,12Z)/22:0/22:5(7Z,10Z,13Z,16Z,19Z)); Water

## Summary
A triglyceride (TG, triacylglycerol, TAG, or triacylglyceride) is an ester derived from glycerol and three fatty acids. Triglycerides are the main constituents of body fat in humans and other animals, as well as vegetable fat. They are also present in the blood to enable the bidirectional transference of adipose fat and blood glucose from the liver, and are a major component of human skin oils (Wikipedia). De novo biosynthesis of triglycerides is also known as the phosphatidic acid pathway, and it is mainly associated with the liver and adipose tissue. All membrane-localized enzymes are coloured dark green in the image. First, dihydroxyacetone phosphate (or glycerone phosphate) from glycolysis is used by the cytosolic enzyme glycerol-3-phosphate dehydrogenase [NAD(+)] to synthesize sn-glycerol 3-phosphate. Second, the mitochondrial outer membrane enzyme glycerol-3-phosphate acyltransferase esterifies an acyl-group to the sn-1 position of sn-glycerol 3-phosphate to form 1-acyl-sn-glycerol 3-phosphate (lysophosphatidic acid or LPA). The next three steps are localized to the endoplasmic reticulum membrane. The enzyme 1-acyl-sn-glycerol-3-phosphate acyltransferase converts LPA into phosphatidic acid (1,2-diacyl-sn-glycerol 3-phosphate) by esterifying an acyl-group to the sn-2 position of the glycerol backbone. Next, magnesium-dependent phosphatidate phosphatase catalyzes the conversion of phosphatidic acid into diacylglycerol. Last, the enzyme diacylglycerol O-acyltransferase synthesizes triacylglycerol from diacylglycerol and a fatty acyl-CoA.

## References
PMID 8944226